One subsystem of Path2Models BMID000000142162, a genome-scale metabolic model of Natronomonas moolapensis (strain DSM 18674 / JCM 14361 / 8.8.11): 9 reactions and 7 genes.
The model assigns no subsystems; reactions are grouped by the KEGG pathway of their KEGG reaction, so a group may be only a fragment of its pathway. Arrows are two-way because the pipeline did not curate directions.

1. CTP:riboflavin 5'-phosphotransferase, EC 2.7.1.161
   H(+) + CDP + flavin mononucleotide ⇌ riboflavin + CTP(3-)  (intracellular)
   Genes: NMLP_RS01825

2. 6,7-Dimethyl-8-(1-D-ribityl)lumazine:6,7-dimethyl-8-(1-D-ribityl)lumazine 2,3-butanediyltransferase, EC 2.5.1.9
   H(+) + riboflavin + 5-amino-6-(D-ribitylamino)uracil ⇌ H(+) + 2 6,7-dimethyl-8-(1-D-ribityl)lumazine  (intracellular)
   Genes: NMLP_RS00895

3. 5-amino-6-(D-ribitylamino)uracil butanedionetransferase, EC 2.5.1.78, 2.5.1.9
   H(+) + 6,7-dimethyl-8-(1-D-ribityl)lumazine + 2 H2O + phosphate ⇌ H(+) + 1-deoxy-L-glycero-tetrulose 4-phosphate + 5-amino-6-(D-ribitylamino)uracil  (intracellular)
   Genes: ribH

4. D-ribulose 5-phosphate formate-lyase (L-3,4-dihydroxybutan-2-one 4-phosphate-forming), EC 4.1.99.12
   H(+) + 1-deoxy-L-glycero-tetrulose 4-phosphate + formate ⇌ D-ribulose 5-phosphate(2-)  (intracellular)
   Genes: ribB

5. ATP:riboflavin 5'-phosphotransferase, EC 2.7.1.26
   H(+) + flavin mononucleotide + ADP ⇌ riboflavin + ATP  (intracellular)
   Genes: NMLP_RS01825

6. 2,5-diamino-6-(5-phospho-D-ribitylamino)pyrimidin-4(3H)-one:NAD+ 1'-oxidoreductase, EC 1.1.1.302
   H(+) + NADH(2-) + 2,5-diamino-4-hydroxy-6-(5-phosphonatoribosylamino)pyrimidine(3-) ⇌ 2,5-diamino-6-(1-D-ribitylamino)pyrimidin-4(3H)-one 5'-phosphate + NAD(+)  (intracellular)
   Genes: NMLP_RS05780

7. 2,5-diamino-6-(5-phospho-D-ribitylamino)pyrimidin-4(3H)-one:NADP+ 1'-oxidoreductase, EC 1.1.1.302
   H(+) + NADPH + 2,5-diamino-4-hydroxy-6-(5-phosphonatoribosylamino)pyrimidine(3-) ⇌ 2,5-diamino-6-(1-D-ribitylamino)pyrimidin-4(3H)-one 5'-phosphate + NADP(+)  (intracellular)
   Genes: NMLP_RS05780

8. GTP 8,9-hydrolase (phosphate-forming), EC 3.5.4.29
   3 H2O + GTP ⇌ 2 H(+) + 2-amino-5-formylamino-6-(1-D-ribosylamino)pyrimidin-4(3H)-one 5'-phosphate + 2 phosphate  (intracellular)
   Genes: NMLP_RS06790

9. ATP:FMN adenylyltransferase, EC 2.7.7.2
   H(+) + ATP + flavin mononucleotide ⇌ diphosphate(3-) + FAD  (intracellular)
   Genes: NMLP_RS04185

Genes: ribB, ribH, NMLP_RS00895, NMLP_RS01825, NMLP_RS05780, NMLP_RS06790, NMLP_RS04185

Subsystem: Riboflavin metabolism